unknown_taxon_SEED_model (freiburgermsu/CommScores): genome-scale metabolic model of an organism or community that the file does not name
File PH.genome.mdl.sbml in the GitHub repository freiburgermsu/CommScores.

The model has 1641 reactions, 1579 metabolites and 2931 genes. Metabolites by compartment: cytosol 1291, extracellular 288.
The model file names no subsystems; reactions are grouped by the subsystem or pathway that their identifiers have in BiGG, VMH, KEGG or MetaCyc, so a group may be only a fragment of its pathway.

Subsystems (reactions, genes):
- Reactions with no subsystem: 385, 583
- Transport: 182, 673
- Exchange and demand reactions: 147, 0
- Purine metabolism: 74, 118
- Pyrimidine metabolism: 47, 78
- Arginine and proline metabolism: 41, 190
- Porphyrin and chlorophyll metabolism: 39, 70
- Fatty acid biosynthesis: 35, 52
- Glycine, serine and threonine metabolism: 31, 134
- Cysteine and methionine metabolism: 30, 72
- Valine, leucine and isoleucine degradation: 24, 72
- Phenylalanine, tyrosine and tryptophan biosynthesis: 23, 45
- Glycolysis / Gluconeogenesis: 19, 112
- Fatty acid elongation: 19, 44
- Alanine, aspartate and glutamate metabolism: 19, 105
- Pentose phosphate pathway: 19, 34
- Folate biosynthesis: 17, 44
- Amino sugar and nucleotide sugar metabolism: 17, 31
- Histidine metabolism: 16, 81
- Nicotinate and nicotinamide metabolism: 16, 39
- Lipopolysaccharide biosynthesis: 15, 31
- Valine, leucine and isoleucine biosynthesis: 15, 30
- Ubiquinone and other terpenoid-quinone biosynthesis: 15, 42
- Glyoxylate and dicarboxylate metabolism: 15, 51
- Pantothenate and CoA biosynthesis: 14, 21
- Phenylalanine metabolism: 13, 83
- Fatty Acid Degradation: 12, 82
- Lysine biosynthesis: 12, 25
- Pyruvate metabolism: 11, 27
- Benzoate degradation: 11, 46
- Vitamin B6 metabolism: 11, 22
- Citrate cycle (TCA cycle): 11, 31
- Terpenoid backbone biosynthesis: 11, 12
- Lysine degradation: 10, 14
- Riboflavin metabolism: 10, 12
- Galactose metabolism: 10, 23
- biotin biosynthesis I: 10, 21
- Fructose and mannose metabolism: 9, 18
- Thiamine metabolism: 9, 12
- One carbon pool by folate: 9, 21
- Starch and sucrose metabolism: 8, 7
- Peptidoglycan biosynthesis: 7, 12
- Tryptophan metabolism: 7, 16
- Propanoate metabolism: 7, 34
- Sulfur metabolism: 7, 32
- Biotin metabolism: 7, 9
- Glutathione metabolism: 6, 16
- Streptomycin biosynthesis: 6, 16
- Methane metabolism: 6, 16
- Glycerophospholipid metabolism: 6, 12
- molybdenum cofactor biosynthesis: 6, 16
- beta-Alanine metabolism: 5, 59
- Nitrogen metabolism: 5, 14
- superpathway of chorismate metabolism: 5, 7
- Pentose and glucuronate interconversions: 4, 17
- Ascorbate and aldarate metabolism: 4, 6
- Tyrosine metabolism: 4, 10
- Aminobenzoate degradation: 3, 22
- D-Glutamine and D-glutamate metabolism: 3, 6
- adenosylcobalamin biosynthesis II (aerobic): 3, 4
- Synthesis and degradation of ketone bodies: 3, 8
- Glycerolipid metabolism: 3, 64
- cyanophycin metabolism: 3, 1
- Caprolactam degradation: 2, 4
- glycerol-3-phosphate to cytochrome bo oxidase electron transfer: 2, 4
- Lipid A-core biosynthesis (E. coli K-12): 2, 4
- Inositol phosphate metabolism: 2, 2
- Phosphonate and phosphinate metabolism: 2, 10
- catechol degradation to beta-ketoadipate: 2, 8
- Carbon fixation in photosynthetic organisms: 2, 8
- Carbon fixation pathways in prokaryotes: 2, 10
- Lipoic acid metabolism: 2, 2
- Taurine and hypotaurine metabolism: 2, 5
- D-Alanine metabolism: 2, 6
- aerobic respiration I (cytochrome c): 2, 26
- enterobacterial common antigen biosynthesis: 2, 4
- long-chain fatty acid activation: 2, 16
- thiazole biosynthesis II (aerobic bacteria): 2, 2
- S-methyl-5'-thioadenosine degradation III: 2, 3
- bis(guanylyl molybdenum cofactor) biosynthesis: 2, 2
- Biosynthesis of siderophore group nonribosomal peptides: 1, 10
- superpathway of (Kdo)2-lipid A biosynthesis: 1, 2
- (aminomethyl)phosphonate degradation: 1, 2
- sporopollenin precursors biosynthesis: 1, 2
- poly(ribitol phosphate) wall teichoic acid biosynthesis I (B. subtilis): 1, 4
- Cyanoamino acid metabolism: 1, 2
- Steroid hormone biosynthesis: 1, 14
- L-lysine biosynthesis I: 1, 2
- glycerol degradation I: 1, 2
- superpathway of phospholipid biosynthesis I (bacteria): 1, 2
- superoxide radicals degradation: 1, 4
- choline-O-sulfate degradation: 1, 2
- TCA cycle VII (acetate-producers): 1, 4
- Butirosin and neomycin biosynthesis: 1, 2
- Chloroalkane and chloroalkene degradation: 1, 2
- rubber biosynthesis: 1, 2
- glycerol degradation V: 1, 2
- formaldehyde oxidation II (glutathione-dependent): 1, 4
- heterolactic fermentation: 1, 2
- Geraniol degradation: 1, 2
- Butanoate metabolism: 1, 20
- L-carnitine degradation II: 1, 2
- superpathway of methylglyoxal degradation: 1, 2
- vancomycin resistance I: 1, 2
- Biosynthesis of unsaturated fatty acids: 1, 2
- L-carnitine degradation I: 1, 2
- Selenocompound metabolism: 1, 2
- pyruvate fermentation to hexanol (engineered): 1, 4
- ketogluconate metabolism: 1, 1
- Styrene degradation: 1, 5
- superpathway of histidine, purine, and pyrimidine biosynthesis: 1, 2
- 9-decynoate biosynthesis: 1, 7
- superpathway of purine nucleotides de novo biosynthesis II: 1, 2
- pentose phosphate pathway (oxidative branch) I: 1, 4
- cytidylyl molybdenum cofactor biosynthesis: 1, 2
- pyruvate fermentation to acetate and lactate I: 1, 8
- superpathway of branched chain amino acid biosynthesis: 1, 2
- ATP biosynthesis: 1, 17
- thiamine diphosphate biosynthesis I (E. coli): 1, 2
- prenylated FMNH2 biosynthesis: 1, 2
- biotin biosynthesis II: 1, 2
- guanylyl molybdenum cofactor biosynthesis: 1, 2
- arsenic detoxification (yeast): 1, 1
- assimilatory sulfate reduction III: 1, 2
- methylerythritol phosphate pathway I: 1, 2
- UDP-N-acetyl-beta-L-fucosamine biosynthesis: 1, 2
- lipoate biosynthesis and incorporation III (Bacillus): 1, 2
- mycobacterial sulfolipid biosynthesis: 1, 2
- Entner-Doudoroff pathway III (semi-phosphorylative): 1, 45
- thioredoxin pathway: 1, 6
- thiazole biosynthesis I (facultative anaerobic bacteria): 1, 1
- pyoverdine I biosynthesis: 1, 1
- glycogen degradation I: 1, 2
- thiazole component of thiamine diphosphate biosynthesis I: 1, 5
- aminopropanol phosphate biosynthesis II: 1, 0
- L-lysine degradation VII: 1, 0

Biomass reaction GramNegativeBiomass: 0.0121667 DNA + 0.544167 Protein + 0.191167 mRNA + 0.00160004 CoA + 0.00160004 ACP + 0.00160004 NAD + 0.00160004 NADP + 0.00160004 K+ + 0.00160004 Mg + 0.00160004 fe3 + 0.00160004 Ca2+ + 0.00160004 Cl- + 0.00160004 Co2+ + 0.00160004 Cu2+ + 0.00160004 FAD + 0.00160004 Fe2+ + 0.00160004 Mn2+ + 0.00160004 Sulfate + 0.00160004 Zn2+ + 0.00160004 Pyridoxal phosphate + 0.00160004 Riboflavin + 0.00160004 S-Adenosyl-L-methionine + 0.00160004 10-Formyltetrahydrofolate + 0.00160004 Tetrahydrofolate + 0.00160004 5-Methyltetrahydrofolate + 0.00160004 GSH + 0.00160004 Heme + 0.00160004 Siroheme + 0.00160004 Spermidine + 0.00160004 Putrescine + 0.00160004 TPP + 0.00160004 Ubiquinone-8 + 0.00160004 2-Demethylmenaquinone 8 + 0.00160004 Menaquinone 8 + 0.00160004 Calomide + 0.0248035 Stearoylcardiolipin (B. subtilis) + 0.0248035 Phosphatidylglycerol dioctadecanoyl + 0.0248035 phosphatidylethanolamine dioctadecanoyl + 0.0320793 Lauroyl-KDO2-lipid IV(A) + 0.0320793 Bactoprenyl diphosphate + 0.0320793 Peptidoglycan polymer (n subunits) + 40 ATP + 40 H2O => 0.00160004 apo-ACP + 39.9984 Phosphate + 0.00160004 Dimethylbenzimidazole + 0.00160004 Cobinamide + 0.0320793 Peptidoglycan polymer (n-1 subunits) + 40 ADP + 40 H+ + Biomass